One subsystem of Lactobacillus plantarum subsp. plantarum ST-III (Tjmoutinho/Lactobacillus), a genome-scale metabolic model of Lactiplantibacillus plantarum subsp. plantarum: 21 reactions and 41 genes.
The model file names no subsystems; reactions are grouped by the subsystem or pathway that their identifiers have in BiGG, VMH, KEGG or MetaCyc, so a group may be only a fragment of its pathway.

1. ATP:oxaloacetate carboxy-lyase (transphosphorylating;phosphoenolpyruvate-forming), EC 4.1.1.49
   ATP + Oxaloacetate -> ADP + CO2 + Phosphoenolpyruvate  (cytosol)
   Genes: 889932_._4_._peg_._2848

2. ITP:oxaloacetate carboxy-lyase (adding ITP; phosphoenolpyruvate-forming), EC 4.1.1.32
   Oxaloacetate + ITP <-> CO2 + Phosphoenolpyruvate + IDP  (cytosol)
   Genes: 889932_._4_._peg_._1311

3. ATP:pyruvate 2-O-phosphotransferase, EC 2.7.1.40
   ATP + Pyruvate <-> ADP + Phosphoenolpyruvate + H+  (cytosol)
   Genes: 889932_._4_._peg_._1555

4. 2-phospho-D-glycerate hydro-lyase (phosphoenolpyruvate-forming), EC 4.2.1.11
   2-Phospho-D-glycerate <-> H2O + Phosphoenolpyruvate  (cytosol)
   Genes: 889932_._4_._peg_._1575 or 889932_._4_._peg_._619

5. Salicin 6-phosphate glucohydrolase, EC 3.2.1.86
   H2O + Salicin-6P -> beta-D-Glucose 6-phosphate + Saligenin  (cytosol)
   Genes: (889932_._4_._peg_._1146 or 889932_._4_._peg_._2323 or 889932_._4_._peg_._2324 or 889932_._4_._peg_._2522 or 889932_._4_._peg_._2630 or 889932_._4_._peg_._2927 or 889932_._4_._peg_._2930 or 889932_._4_._peg_._2931 or 889932_._4_._peg_._365 or 889932_._4_._peg_._719) or (889932_._4_._peg_._1146 or 889932_._4_._peg_._2323 or 889932_._4_._peg_._2324 or 889932_._4_._peg_._2522 or 889932_._4_._peg_._2630 or 889932_._4_._peg_._2927 or 889932_._4_._peg_._2930 or 889932_._4_._peg_._2931 or 889932_._4_._peg_._365 or 889932_._4_._peg_._719)

6. beta-D-Glucose 6-phosphate ketol-isomerase, EC 5.3.1.9
   beta-D-Glucose 6-phosphate <-> D-fructose-6-phosphate  (cytosol)
   Genes: 889932_._4_._peg_._2100

7. ATP:beta-D-glucose 6-phosphotransferase, EC 2.7.1.1, 2.7.1.2
   ATP + beta-D-Glucose <-> ADP + H+ + beta-D-Glucose 6-phosphate  (cytosol)
   Genes: 889932_._4_._peg_._1274

8. alpha-D-Glucose 6-phosphate ketol-isomerase, EC 5.1.3.15, 5.3.1.9
   D-glucose-6-phosphate <-> beta-D-Glucose 6-phosphate  (cytosol)
   Genes: 889932_._4_._peg_._2100

9. D-Glyceraldehyde-3-phosphate:NAD+ oxidoreductase(phosphorylating), EC 1.2.1.12, 1.2.1.59
   NAD + Phosphate + Glyceraldehyde3-phosphate <-> NADH + H+ + 1,3-Bisphospho-D-glycerate  (cytosol)
   Genes: 889932_._4_._peg_._616

10. ATP:3-phospho-D-glycerate 1-phosphotransferase, EC 2.7.2.3
   ATP + 3-Phosphoglycerate <-> ADP + 1,3-Bisphospho-D-glycerate  (cytosol)
   Genes: 889932_._4_._peg_._617

11. GTP:oxaloacetate carboxy-lyase (adding GTP;phosphoenolpyruvate-forming), EC 4.1.1.32
   Oxaloacetate + GTP -> CO2 + GDP + Phosphoenolpyruvate  (cytosol)
   Genes: 889932_._4_._peg_._1311

12. (S)-Lactate:NAD+ oxidoreductase, EC 1.1.1.27
   NAD + L-Lactate <-> NADH + Pyruvate + H+  (cytosol)
   Genes: (889932_._4_._peg_._1032 or 889932_._4_._peg_._1991 or 889932_._4_._peg_._301 or 889932_._4_._peg_._445 or 889932_._4_._peg_._896) or (889932_._4_._peg_._1032 or 889932_._4_._peg_._1991 or 889932_._4_._peg_._301 or 889932_._4_._peg_._445 or 889932_._4_._peg_._896)

13. pyruvate:thiamin diphosphate acetaldehydetransferase (decarboxylating), EC 1.2.4.1, 2.2.1.6, 4.1.1.1
   Pyruvate + TPP + H+ -> CO2 + 2-Hydroxyethyl-ThPP  (cytosol)
   Genes: 889932_._4_._peg_._820 or (889932_._4_._peg_._1812 and 889932_._4_._peg_._1813)

14. 2-(alpha-Hydroxyethyl)thiamine diphosphate:lipoamide, EC 1.2.4.1
   Lipoamide + 2-Hydroxyethyl-ThPP <-> TPP + S-Acetyldihydrolipoamide  (cytosol)
   Genes: 889932_._4_._peg_._1812 and 889932_._4_._peg_._1813

15. acetyl-CoA:enzyme N6-(dihydrolipoyl)lysine S-acetyltransferase, EC 2.3.1.12
   Acetyl-CoA + Dihydrolipoamide <-> CoA + S-Acetyldihydrolipoamide  (cytosol)
   Genes: 889932_._4_._peg_._1811

16. D-glyceraldehyde-3-phosphate aldose-ketose-isomerase, EC 5.3.1.1
   Glyceraldehyde3-phosphate <-> Glycerone-phosphate  (cytosol)
   Genes: 889932_._4_._peg_._618

17. Arbutin 6-phosphate glucohydrolase, EC 3.2.1.86
   H2O + Arbutin-6P -> Quinol + beta-D-Glucose 6-phosphate  (cytosol)
   Genes: (889932_._4_._peg_._1146 or 889932_._4_._peg_._2323 or 889932_._4_._peg_._2324 or 889932_._4_._peg_._2522 or 889932_._4_._peg_._2630 or 889932_._4_._peg_._2927 or 889932_._4_._peg_._2930 or 889932_._4_._peg_._2931 or 889932_._4_._peg_._365 or 889932_._4_._peg_._719) or (889932_._4_._peg_._1146 or 889932_._4_._peg_._2323 or 889932_._4_._peg_._2324 or 889932_._4_._peg_._2522 or 889932_._4_._peg_._2630 or 889932_._4_._peg_._2927 or 889932_._4_._peg_._2930 or 889932_._4_._peg_._2931 or 889932_._4_._peg_._365 or 889932_._4_._peg_._719)

18. 2-Phospho-D-glycerate 2,3-phosphomutase, EC 5.4.2.1, 5.4.2.11, 5.4.2.12
   2-Phospho-D-glycerate <-> 3-Phosphoglycerate  (cytosol)
   Genes: 889932_._4_._peg_._2659 or 889932_._4_._peg_._498

19. Ethanol:NAD+ oxidoreductase, EC 1.1.1.1, 1.1.1.71
   NAD + Ethanol <-> NADH + H+ + Acetaldehyde  (cytosol)
   Genes: (889932_._4_._peg_._1355 or 889932_._4_._peg_._2404 or 889932_._4_._peg_._2558 or 889932_._4_._peg_._280 or 889932_._4_._peg_._3060) or (889932_._4_._peg_._1355 or 889932_._4_._peg_._2404 or 889932_._4_._peg_._2558 or 889932_._4_._peg_._280 or 889932_._4_._peg_._3060)

20. alpha-D-Glucose 1-phosphate 1,6-phosphomutase, EC 5.4.2.2, 5.4.2.5
   Glucose-1-phosphate <-> D-glucose-6-phosphate  (cytosol)
   Genes: 889932_._4_._peg_._595 or (889932_._4_._peg_._25 or 889932_._4_._peg_._55)

21. D-glucose 1-epimerase, EC 5.1.3.3
   D-Glucose <-> beta-D-Glucose  (cytosol)
   Genes: 889932_._4_._peg_._2909 or 889932_._4_._peg_._649

Genes: 889932_._4_._peg_._2848, 889932_._4_._peg_._1812, 889932_._4_._peg_._1813, 889932_._4_._peg_._1311, 889932_._4_._peg_._1555, 889932_._4_._peg_._1146, 889932_._4_._peg_._2323, 889932_._4_._peg_._2324, 889932_._4_._peg_._2522, 889932_._4_._peg_._2630, 889932_._4_._peg_._2927, 889932_._4_._peg_._2930, 889932_._4_._peg_._2931, 889932_._4_._peg_._365, 889932_._4_._peg_._719, 889932_._4_._peg_._616, 889932_._4_._peg_._2100, 889932_._4_._peg_._1032, 889932_._4_._peg_._1991, 889932_._4_._peg_._301, 889932_._4_._peg_._445, 889932_._4_._peg_._896, 889932_._4_._peg_._618, 889932_._4_._peg_._1811, 889932_._4_._peg_._1274, 889932_._4_._peg_._617, 889932_._4_._peg_._2659, 889932_._4_._peg_._498, 889932_._4_._peg_._1355, 889932_._4_._peg_._2404, 889932_._4_._peg_._2558, 889932_._4_._peg_._280, 889932_._4_._peg_._3060, 889932_._4_._peg_._820, 889932_._4_._peg_._1575, 889932_._4_._peg_._619, 889932_._4_._peg_._595, 889932_._4_._peg_._25, 889932_._4_._peg_._55, 889932_._4_._peg_._2909, 889932_._4_._peg_._649

Subsystem: Glycolysis / Gluconeogenesis